One subsystem of Path2Models BMID000000140454, a genome-scale metabolic model of Bradyrhizobium japonicum (strain USDA 110): 45 reactions and 65 genes.
The model assigns no subsystems; reactions are grouped by the KEGG pathway of their KEGG reaction, so a group may be only a fragment of its pathway. Arrows are two-way because the pipeline did not curate directions.

reaction | equation | compartment | EC | gene rule | PMID
R07765 | H(+) + NADH(2-) + (2E)-Octadecenoyl-[acp] <=> Octadecanoyl-[acyl-carrier protein] + NAD(+) | intracellular | 1.3.1.93 | blr0771 or blr2629 or blr3459 | -
Acyl-[acyl-carrier-protein],hydrogen-donor:oxygen oxidoreductase | Oleoyl-[acyl-carrier protein] + 2 H2O + an oxidized electron acceptor <=> Octadecanoyl-[acyl-carrier protein] + AH2 + dioxygen | intracellular | 1.14.19.2 | bll4393 or bll4594 | -
Hexadecanoyl-[acyl-carrier protein]:malonyl-CoA C-acyltransferase(decarboxylating, oxoacyl- and enoyl-reducing) | H(+) + NADH(2-) + trans-Hexadec-2-enoyl-[acp] <=> NAD(+) + palmitoyl-[acyl-carrier protein] | intracellular | 1.3.1.9, 2.3.1.86 | blr0771 or blr2629 or blr3459 | -
R07762 | CO(2) + 3-Oxostearoyl-[acp] + holo-[acyl-carrier protein] <=> carboxyacetyl-[acyl-carrier protein] + palmitoyl-[acyl-carrier protein] | intracellular | 2.3.1.179, 2.3.1.199, 2.3.1.41 | bll2529 or bll3808 or bll3809 or blr4085 or blr0770 | -
Hexadecanoyl-[acyl-carrier protein:malonyl-CoA C-acyltransferase(decarboxylating, oxoacyl- and enoyl-reducing and thioester-hydrolysing) | H(+) + trans-Hexadec-2-enoyl-[acp] + NADPH <=> NADP(+) + palmitoyl-[acyl-carrier protein] | intracellular | 1.3.1.10, 2.3.1.85 | blr0771 or blr2629 or blr3459 | -
R07763 | H(+) + 3-Oxostearoyl-[acp] + NADPH <=> 3-Hydroxyoctadecanoyl-[acp] + NADP(+) | intracellular | 1.1.1.100 | bll1230 or bll2747 or bll3028 or bll3913 or bll4020 or bll6359 or bll7782 or bll7880 or bll7886 or blr1495 or blr1893 or blr4083 or blr5634 or blr6288 or blr7888 | -
R07764 | H2O + (2E)-Octadecenoyl-[acp] <=> 3-Hydroxyoctadecanoyl-[acp] | intracellular | 4.2.1.134 | bll3810 or bll4851 | -
(3R)-3-Hydroxypalmitoyl-[acyl-carrier-protein]:NADP+ oxidoreductase | H(+) + 3-oxopalmitoyl-[acyl-carrier protein] + NADPH <=> (3R)-3-Hydroxypalmitoyl-[acyl-carrier protein] + NADP(+) | intracellular | 1.1.1.100, 2.3.1.85, 2.3.1.86 | bll1230 or bll2747 or bll3028 or bll3913 or bll4020 or bll6359 or bll7782 or bll7880 or bll7886 or blr1495 or blr1893 or blr4083 or blr5634 or blr6288 or blr7888 | -
(3R)-3-Hydroxypalmitoyl-[acyl-carrier-protein] hydro-lyase | H2O + trans-Hexadec-2-enoyl-[acp] <=> (3R)-3-Hydroxypalmitoyl-[acyl-carrier protein] | intracellular | 2.3.1.85, 2.3.1.86, 4.2.1.59, 4.2.1.61 | bll3810 or bll4346 or bll4851 or blr0769 | -
(3R)-3-Hydroxytetradecanoyl-[acyl-carrier-protein]:NADP+ oxidoreductase | H(+) + 3-Oxotetradecanoyl-[acp] + NADPH <=> (3R)-3-Hydroxytetradecanoyl-[acyl-carrier protein] + NADP(+) | intracellular | 1.1.1.100, 2.3.1.85, 2.3.1.86 | bll1230 or bll2747 or bll3028 or bll3913 or bll4020 or bll6359 or bll7782 or bll7880 or bll7886 or blr1495 or blr1893 or blr4083 or blr5634 or blr6288 or blr7888 | -
(3R)-3-Hydroxypalmitoyl-[acyl-carrier-protein] hydro-lyase | H2O + trans-Tetradec-2-enoyl-[acp] <=> (3R)-3-Hydroxytetradecanoyl-[acyl-carrier protein] | intracellular | 2.3.1.85, 2.3.1.86, 4.2.1.59, 4.2.1.61 | bll3810 or bll4346 or bll4851 or blr0769 | -
(3R)-3-Hydroxydodecanoyl-[acyl-carrier-protein]:NADP+ oxidoreductase | H(+) + 3-Oxododecanoyl-[acp] + NADPH <=> (R)-3-Hydroxydodecanoyl-[acp] + NADP(+) | intracellular | 1.1.1.100, 2.3.1.85, 2.3.1.86 | bll1230 or bll2747 or bll3028 or bll3913 or bll4020 or bll6359 or bll7782 or bll7880 or bll7886 or blr1495 or blr1893 or blr4083 or blr5634 or blr6288 or blr7888 | -
(3R)-3-Hydroxybutanoyl-[acyl-carrier-protein] hydro-lyase | H2O + trans-Dodec-2-enoyl-[acp] <=> (R)-3-Hydroxydodecanoyl-[acp] | intracellular | 2.3.1.85, 2.3.1.86, 4.2.1.58, 4.2.1.59, 4.2.1.60, 4.2.1.61 | bll3810 or bll4346 or bll4851 or blr0769 | -
(3R)-3-Hydroxydecanoyl-[acyl-carrier-protein]:NADP+ oxidoreductase | H(+) + 3-Oxodecanoyl-[acp] + NADPH <=> (3R)-3-Hydroxydecanoyl-[acyl-carrier protein] + NADP(+) | intracellular | 1.1.1.100, 2.3.1.85, 2.3.1.86 | bll1230 or bll2747 or bll3028 or bll3913 or bll4020 or bll6359 or bll7782 or bll7880 or bll7886 or blr1495 or blr1893 or blr4083 or blr5634 or blr6288 or blr7888 | -
(3R)-3-Hydroxybutanoyl-[acyl-carrier-protein] hydro-lyase | H2O + trans-Dec-2-enoyl-[acp] <=> (3R)-3-Hydroxydecanoyl-[acyl-carrier protein] | intracellular | 2.3.1.85, 2.3.1.86, 4.2.1.58, 4.2.1.59, 4.2.1.60, 4.2.1.61 | bll3810 or bll4346 or bll4851 or blr0769 | -
(3R)-3-Hydroxyoctanoyl-[acyl-carrier-protein]:NADP+ oxidoreductase | H(+) + 3-Oxooctanoyl-[acp] + NADPH <=> (3R)-3-Hydroxyoctanoyl-[acyl-carrier protein] + NADP(+) | intracellular | 1.1.1.100, 2.3.1.85, 2.3.1.86 | bll1230 or bll2747 or bll3028 or bll3913 or bll4020 or bll6359 or bll7782 or bll7880 or bll7886 or blr1495 or blr1893 or blr4083 or blr5634 or blr6288 or blr7888 | -
(3R)-3-Hydroxybutanoyl-[acyl-carrier-protein] hydro-lyase | H2O + trans-Oct-2-enoyl-[acp] <=> (3R)-3-Hydroxyoctanoyl-[acyl-carrier protein] | intracellular | 2.3.1.85, 2.3.1.86, 4.2.1.58, 4.2.1.59, 4.2.1.61 | bll3810 or bll4346 or bll4851 or blr0769 | -
(3R)-3-Hydroxyhexanoyl-[acyl-carrier-protein]:NADP+ oxidoreductase | H(+) + 3-Oxohexanoyl-[acp] + NADPH <=> (R)-3-Hydroxyhexanoyl-[acp] + NADP(+) | intracellular | 1.1.1.100, 2.3.1.85, 2.3.1.86 | bll1230 or bll2747 or bll3028 or bll3913 or bll4020 or bll6359 or bll7782 or bll7880 or bll7886 or blr1495 or blr1893 or blr4083 or blr5634 or blr6288 or blr7888 | -
(3R)-3-Hydroxybutanoyl-[acyl-carrier-protein] hydro-lyase | H2O + trans-Hex-2-enoyl-[acp] <=> (R)-3-Hydroxyhexanoyl-[acp] | intracellular | 2.3.1.85, 2.3.1.86, 4.2.1.58, 4.2.1.59 | bll3810 or bll4346 or bll4851 or blr0769 | -
(3R)-3-Hydroxybutanoyl-[acyl-carrier protein]:NADP+ oxidoreductase | H(+) + acetoacetyl-[acyl-carrier protein] + NADPH <=> NADP(+) + (3R)-3-Hydroxybutanoyl-[acyl-carrier protein] | intracellular | 1.1.1.100, 2.3.1.85, 2.3.1.86 | bll1230 or bll2747 or bll3028 or bll3913 or bll4020 or bll6359 or bll7782 or bll7880 or bll7886 or blr1495 or blr1893 or blr4083 or blr5634 or blr6288 or blr7888 | -
(3R)-3-Hydroxybutanoyl-[acyl-carrier-protein] hydro-lyase | H2O + But-2-enoyl-[acyl-carrier protein] <=> (3R)-3-Hydroxybutanoyl-[acyl-carrier protein] | intracellular | 4.2.1.58, 4.2.1.59 | bll3810 or bll4346 or bll4851 or blr0769 | -
Tetradecanoyl-[acyl-carrier protein]:malonyl-CoA C-acyltransferase(decarboxylating, oxoacyl- and enoyl-reducing and thioester-hydrolysing) | H(+) + trans-Tetradec-2-enoyl-[acp] + NADPH <=> NADP(+) + myristoyl-[acyl-carrier protein] | intracellular | 1.3.1.10, 2.3.1.85 | blr0771 or blr2629 or blr3459 | -
Tetradecanoyl-[acyl-carrier protein]:malonyl-[acyl-carrier-protein] C-acyltransferase (decarboxylating) | CO(2) + 3-oxopalmitoyl-[acyl-carrier protein] + holo-[acyl-carrier protein] <=> carboxyacetyl-[acyl-carrier protein] + myristoyl-[acyl-carrier protein] | intracellular | 2.3.1.179, 2.3.1.180, 2.3.1.41, 2.3.1.85, 2.3.1.86 | bll2529 or bll3808 or bll3809 or blr4085 or blr0770 | -
Acyl-[acyl-carrier-protein]:malonyl-[acyl-carrier-protein] C-acyltransferase (decarboxylating) | acetyl-[acyl-carrier protein] + carboxyacetyl-[acyl-carrier protein] <=> acetoacetyl-[acyl-carrier protein] + CO(2) + holo-[acyl-carrier protein] | intracellular | 2.3.1.179, 2.3.1.180, 2.3.1.41, 2.3.1.85, 2.3.1.86 | bll5020 or blr0770 or bll2529 or bll3808 or bll3809 or blr4085 | -
acetyl-CoA:[acyl-carrier-protein] S-acetyltransferase | CoA + acetyl-[acyl-carrier protein] <=> acetyl-CoA(4-) + holo-[acyl-carrier protein] | intracellular | 2.3.1.179, 2.3.1.180, 2.3.1.38, 2.3.1.41, 2.3.1.85, 2.3.1.86 | bll5020 or MetaCyc_GJEJ_1003_MONOMER or MetaCyc_GJEJ_1331_MONOMER or MetaCyc_GJEJ_1341_MONOMER or MetaCyc_GJEJ_2642_MONOMER or MetaCyc_GJEJ_2972_MONOMER or MetaCyc_GJEJ_3206_MONOMER or MetaCyc_GJEJ_3353_MONOMER or MetaCyc_GJEJ_4544_MONOMER or MetaCyc_GJEJ_4744_MONOMER or MetaCyc_GJEJ_5744_MONOMER or MetaCyc_GJEJ_6332_MONOMER or MetaCyc_GJEJ_6840_MONOMER or MetaCyc_GJEJ_7346_MONOMER or MetaCyc_GJEJ_7841_MONOMER or MetaCyc_GJEJ_7863_MONOMER or MetaCyc_GJEJ_7920_MONOMER | -
dodecanoyl-[acyl-carrier-protein]:malonyl-[acyl-carrier-protein] C-acyltransferase (decarboxylating) | CO(2) + 3-Oxotetradecanoyl-[acp] + holo-[acyl-carrier protein] <=> carboxyacetyl-[acyl-carrier protein] + a dodecanoyl-[acp] | intracellular | 2.3.1.179, 2.3.1.180, 2.3.1.41, 2.3.1.85, 2.3.1.86 | bll2529 or bll3808 or bll3809 or blr4085 or blr0770 | -
Dodecanoyl-[acyl-carrier protein]:malonyl-CoA C-acyltransferase(decarboxylating, oxoacyl- and enoyl-reducing) | H(+) + NADH(2-) + trans-Dodec-2-enoyl-[acp] <=> a dodecanoyl-[acp] + NAD(+) | intracellular | 1.3.1.9, 2.3.1.86 | blr0771 or blr2629 or blr3459 | -
Dodecanoyl-[acyl-carrier protein]: malonyl-CoA C-acyltransferase(decarboxylating, oxoacyl- and enoyl-reducing and thioester-hydrolysing) | H(+) + trans-Dodec-2-enoyl-[acp] + NADPH <=> NADP(+) + a dodecanoyl-[acp] | intracellular | 1.3.1.10, 2.3.1.85 | blr0771 or blr2629 or blr3459 | -
Dodecanoyl-[acyl-carrier-protein] hydrolase | H2O + a dodecanoyl-[acp] <=> H(+) + laurate + holo-[acyl-carrier protein] | intracellular | 3.1.2.14, 3.1.2.21 | - | -
Decanoyl-[acyl-carrier protein]:malonyl-[acyl-carrier-protein] C-acyltransferase (decarboxylating) | CO(2) + 3-Oxododecanoyl-[acp] + holo-[acyl-carrier protein] <=> decanoyl-[acyl-carrier protein] + carboxyacetyl-[acyl-carrier protein] | intracellular | 2.3.1.179, 2.3.1.180, 2.3.1.41, 2.3.1.85, 2.3.1.86 | bll2529 or bll3808 or bll3809 or blr4085 or blr0770 | -
Decanoyl-[acyl-carrier protein]:malonyl-CoA C-acyltransferase(decarboxylating, oxoacyl- and enoyl-reducing) | H(+) + NADH(2-) + trans-Dec-2-enoyl-[acp] <=> decanoyl-[acyl-carrier protein] + NAD(+) | intracellular | 1.3.1.9, 2.3.1.86 | blr0771 or blr2629 or blr3459 | -
Decanoyl-[acyl-carrier protein]:malonyl-CoA C-acyltransferase(decarboxylating, oxoacyl- and enoyl-reducing and thioester-hydrolysing) | H(+) + trans-Dec-2-enoyl-[acp] + NADPH <=> decanoyl-[acyl-carrier protein] + NADP(+) | intracellular | 1.3.1.10, 2.3.1.85 | blr0771 or blr2629 or blr3459 | -
Octanoyl-[acyl-carrier protein]:malonyl-CoA C-acyltransferase(decarboxylating, oxoacyl- and enoyl-reducing and thioester-hydrolysing) | H(+) + trans-Oct-2-enoyl-[acp] + NADPH <=> NADP(+) + octanoyl-[acyl-carrier protein] | intracellular | 1.3.1.10, 2.3.1.85 | blr0771 or blr2629 or blr3459 | -
Hexanoyl-[acyl-carrier protein]:oxoacyl- and enoyl-reducing and thioester-hydrolysing) | H(+) + trans-Hex-2-enoyl-[acp] + NADPH <=> Hexanoyl-[acp] + NADP(+) | intracellular | 1.3.1.10, 2.3.1.85 | blr0771 or blr2629 or blr3459 | -
hexanoyl-[acyl-carrier protein]:malonyl-[acyl-carrier-protein] C-acyltransferase (decarboxylating) | CO(2) + 3-Oxooctanoyl-[acp] + holo-[acyl-carrier protein] <=> carboxyacetyl-[acyl-carrier protein] + Hexanoyl-[acp] | intracellular | 2.3.1.179, 2.3.1.180, 2.3.1.41, 2.3.1.85, 2.3.1.86 | bll2529 or bll3808 or bll3809 or blr4085 or blr0770 | -
Hexanoyl-[acyl-carrier protein]:malonyl-CoA C-acyltransferase(decarboxylating, oxoacyl- and enoyl-reducing) | H(+) + NADH(2-) + trans-Hex-2-enoyl-[acp] <=> Hexanoyl-[acp] + NAD(+) | intracellular | 1.3.1.9, 2.3.1.86 | blr0771 or blr2629 or blr3459 | -
Tetradecanoyl-[acyl-carrier protein]:malonyl-CoA C-acyltransferase(decarboxylating, oxoacyl- and enoyl-reducing) | H(+) + NADH(2-) + trans-Tetradec-2-enoyl-[acp] <=> myristoyl-[acyl-carrier protein] + NAD(+) | intracellular | 1.3.1.9, 2.3.1.86 | blr0771 or blr2629 or blr3459 | -
Octanoyl-[acyl-carrier protein]:malonyl-CoA C-acyltransferase(decarboxylating, oxoacyl- and enoyl-reducing) | H(+) + NADH(2-) + trans-Oct-2-enoyl-[acp] <=> NAD(+) + octanoyl-[acyl-carrier protein] | intracellular | 1.3.1.9, 2.3.1.86 | blr0771 or blr2629 or blr3459 | -
Butyryl-[acyl-carrier protein]:malonyl-CoA C-acyltransferase(decarboxylating, oxoacyl- and enoyl-reducing) | H(+) + NADH(2-) + But-2-enoyl-[acyl-carrier protein] <=> Butyryl-[acp] + NAD(+) | intracellular | 1.3.1.9, 2.3.1.86 | blr0771 or blr2629 or blr3459 | -
butyryl-[acyl-carrier protein]:malonyl-[acyl-carrier-protein] C-acyltransferase (decarboxylating) | CO(2) + 3-Oxohexanoyl-[acp] + holo-[acyl-carrier protein] <=> carboxyacetyl-[acyl-carrier protein] + Butyryl-[acp] | intracellular | 2.3.1.179, 2.3.1.180, 2.3.1.41, 2.3.1.85, 2.3.1.86 | bll2529 or bll3808 or bll3809 or blr4085 or blr0770 | -
Butyryl-[acyl-carrier protein]:malonyl-CoA C-acyltransferase(decarboxylating, oxoacyl- and enoyl-reducing and thioester-hydrolysing) | H(+) + But-2-enoyl-[acyl-carrier protein] + NADPH <=> Butyryl-[acp] + NADP(+) | intracellular | 1.3.1.10 | blr0771 or blr2629 or blr3459 | -
Octanoyl-[acyl-carrier protein]:malonyl-[acyl-carrier-protein] C-acyltransferase (decarboxylating) | CO(2) + 3-Oxodecanoyl-[acp] + holo-[acyl-carrier protein] <=> carboxyacetyl-[acyl-carrier protein] + octanoyl-[acyl-carrier protein] | intracellular | 2.3.1.179, 2.3.1.180, 2.3.1.41, 2.3.1.85, 2.3.1.86 | bll2529 or bll3808 or bll3809 or blr4085 or blr0770 | -
Malonyl-CoA:[acyl-carrier-protein] S-malonyltransferase | CoA + carboxyacetyl-[acyl-carrier protein] <=> malonyl-CoA(5-) + holo-[acyl-carrier protein] | intracellular | 2.3.1.0, 2.3.1.39, 2.3.1.85, 2.3.1.86 | bll0263 or bll1271 or blr4082 | -
Acetyl-CoA:carbon-dioxide ligase (ADP-forming) | H(+) + malonyl-CoA(5-) + ADP + phosphate <=> acetyl-CoA(4-) + ATP + bicarbonate | intracellular | 6.4.1.2 | bll3638 or bll3639 or bll4290 or bll4291 or blr0191 or blr0747 | -
Palmitate:CoA ligase (AMP-forming) | diphosphate(3-) + AMP + palmitoyl-CoA <=> palmitate + CoA + ATP | intracellular | 6.2.1.12, 6.2.1.3 | bll0994 or bll1319 or bll7820 or bll7928 or blr1288 or blr2951 or blr5963 or blr7807 or MetaCyc_GJEJ_2975_MONOMER or MetaCyc_GJEJ_7858_MONOMER | -

Subsystem: Fatty acid biosynthesis